pentose phosphate pathway (oxidative branch) I in an organism or community that the file does not name
Subsystem of GCA_900200035.1 (dienerlab/2026_strain_course), a genome-scale metabolic model of an organism or community that the file does not name. It holds 6 reactions and 3 genes.

1. D-glucose-6-phosphate:NADP+ 1-oxidoreductase (rxn00604_c0), EC 1.1.1.49
   NADP + D-glucose-6-phosphate <-> H+ + NADPH + 6-phospho-D-glucono-1-5-lactone  (cytosol)
   Genes: FZTC01000020_1_156

2. 6-Phospho-D-glucono-1,5-lactone lactonohydrolase (rxn01476_c0), EC 3.1.1.31
   H2O + 6-phospho-D-glucono-1-5-lactone -> H+ + 6-Phospho-D-gluconate  (cytosol)
   Genes: FZTC01000015_1_710

3. 6-Phospho-D-gluconate:NADP+ 2-oxidoreductase (decarboxylating) (rxn01115_c0), EC 1.1.1.44
   NADP + 6-Phospho-D-gluconate -> CO2 + NADPH + D-Ribulose5-phosphate  (cytosol)
   Genes: FZTC01000021_1_71

4. rxn11040 (rxn11040_c0), EC 1.1.1.44
   NAD + 6-Phospho-D-gluconate -> CO2 + NADH + D-Ribulose5-phosphate  (cytosol)
   Genes: FZTC01000021_1_71

5. beta-D-Glucose-6-phosphate:NADP+ 1-oxoreductase (rxn01975_c0), EC 1.1.1.49
   NADP + beta-D-Glucose 6-phosphate <-> H+ + NADPH + 6-phospho-D-glucono-1-5-lactone  (cytosol)
   Genes: FZTC01000020_1_156

6. D-glucose-6-phosphate:NADP+ 1-oxidoreductase (rxn15072_c0), EC 1.1.1.49
   NADP + 6-O-phosphonato-alpha-D-glucopyranose <-> H+ + NADPH + 6-phospho-D-glucono-1-5-lactone  (cytosol)
   Genes: FZTC01000020_1_156